# Biosynthesis of various plant secondary metabolites - Vibrio vulnificus MO6-24/O
KEGG pathway vvm00999
Organism: Vibrio vulnificus MO6-24/O (Prokaryotes > Bacteria > other Gammaproteobacteria > Vibrio)
Derived from the reference map by orthology, which does not show that the pathway is active here.
Only part of this genome's gene assignments is listed here.
Class: Metabolism > Biosynthesis of other secondary metabolites

## Reactions
- L-Methionine => S-Adenosyl-L-methionine. Orthophosphate + Diphosphate + S-Adenosyl-L-methionine <=> ATP + L-Methionine + H2O (R00177, EC 2.5.1.6). Catalysed by S-adenosylmethionine synthetase: VVMO6_00444.
- cis-beta-D-Glucosyl-2-hydroxycinnamate => cis-2-Hydroxycinnamate. cis-beta-D-Glucosyl-2-hydroxycinnamate + H2O <=> cis-2-Hydroxycinnamate + D-Glucose (R04998, EC 3.2.1.21). Catalysed by beta-glucosidase: VVMO6_03115; beta-glucosidase: VVMO6_03098.
- 3-Dehydroshikimate => 3,5-Dehydroshikimate. 3-Dehydroshikimate + NADP+ <=> 3,5-Dehydroshikimate + NADPH + H+ (R12885, EC 1.1.1.25). Catalysed by shikimate dehydrogenase: VVMO6_00047.
